Path2Models BMID000000142192: One carbon pool by folate
Organism: Shewanella baltica BA175
25 reactions and 17 genes.
The model assigns no subsystems; reactions are grouped by the KEGG pathway of their KEGG reaction, so a group may be only a fragment of its pathway. Arrows are two-way because the pipeline did not curate directions.

1. 5,10-Methylenetetrahydrofolate:dUMP C-methyltransferase (MNXR5095_i), EC 2.1.1.45
   (6R)-5,10-methylenetetrahydrofolate + dUMP ⇌ dTMP + dihydrofolate(2-)  (intracellular)
   Genes: Sbal175_3095

2. 5,6,7,8-tetrahydrofolate:NAD+ oxidoreductase (MNXR14705_i), EC 1.5.1.3
   H(+) + NADH(2-) + dihydrofolate(2-) ⇌ (6S)-5,6,7,8-tetrahydrofolate + NAD(+)  (intracellular)
   Genes: Sbal175_3293 or Sbal175_3604

3. dihydrofolate:NAD+ oxidoreductase (MNXR14999_i), EC 1.5.1.3
   H(+) + NADH(2-) + folate ⇌ dihydrofolate(2-) + NAD(+)  (intracellular)
   Genes: Sbal175_3293

4. 5,6,7,8-tetrahydrofolate:NADP+ oxidoreductase (MNXR1561_i), EC 1.5.1.3
   H(+) + dihydrofolate(2-) + NADPH ⇌ NADP(+) + (6S)-5,6,7,8-tetrahydrofolate  (intracellular)
   Genes: Sbal175_3293 or Sbal175_3604

5. dihydrofolate:NADP+ oxidoreductase (MNXR2269_i), EC 1.5.1.3
   H(+) + NADPH + folate ⇌ dihydrofolate(2-) + NADP(+)  (intracellular)
   Genes: Sbal175_3293

6. 5-methyltetrahydrofolate:NADP+ oxidoreductase (MNXR3645_i), EC 1.5.1.20, 1.7.99.5
   H(+) + (6R)-5,10-methylenetetrahydrofolate + NADPH ⇌ 5-methyltetrahydrofolate(2-) + NADP(+)  (intracellular)
   Genes: Sbal175_0629

7. 5-Methyltetrahydrofolate:L-homocysteine S-methyltransferase (MNXR3495_i), EC 2.1.1.13, 2.1.1.14
   L-methionine zwitterion + (6S)-5,6,7,8-tetrahydrofolate ⇌ homocysteine zwitterion + 5-methyltetrahydrofolate(2-)  (intracellular)
   Genes: Sbal175_1004 or Sbal175_1220 or Sbal175_3556

8. 5-methyltetrahydrofolate:NAD+ oxidoreductase (MNXR3644_i), EC 1.5.1.20
   H(+) + NADH(2-) + (6R)-5,10-methylenetetrahydrofolate ⇌ 5-methyltetrahydrofolate(2-) + NAD(+)  (intracellular)
   Genes: Sbal175_0629

9. 5-methyltetrahydrofolate:ferredoxin oxidoreductase (MNXR8683_i), EC 1.5.7.1
   2 H(+) + 2 reduced ferredoxin + (6R)-5,10-methylenetetrahydrofolate ⇌ 2 oxidized ferredoxin + 5-methyltetrahydrofolate(2-)  (intracellular)
   Genes: Sbal175_0629

10. 5,6,7,8-tetrahydrofolate:NAD+ oxidoreductase (MNXR14706_i), EC 1.5.1.3
   2 H(+) + 2 NADH(2-) + folate ⇌ (6S)-5,6,7,8-tetrahydrofolate + 2 NAD(+)  (intracellular)
   Genes: Sbal175_3293

11. 5,10-methylenetetrahydrofolate:NAD+ oxidoreductase (MNXR3643_i), EC 1.5.1.15, 1.5.1.5
   (6R)-5,10-methylenetetrahydrofolate + NAD(+) ⇌ NADH(2-) + (6R)-5,10-methenyltetrahydrofolate  (intracellular)
   Genes: Sbal175_2736

12. R04326 (MNXR15637_i), EC 2.1.2.2
   H2O + N(1)-(5-phospho-D-ribosyl)glycinamide(1-) + (6R)-5,10-methenyltetrahydrofolate ⇌ 2 H(+) + N(2)-formyl-N(1)-(5-phospho-D-ribosyl)glycinamide(2-) + (6S)-5,6,7,8-tetrahydrofolate  (intracellular)
   Genes: Sbal175_2608 or Sbal175_3276

13. 10-Formyltetrahydrofolate:5'-phosphoribosylglycinamide formyltransferase (MNXR2551_i), EC 2.1.2.2
   H(+) + N(2)-formyl-N(1)-(5-phospho-D-ribosyl)glycinamide(2-) + (6S)-5,6,7,8-tetrahydrofolate ⇌ 10-formyltetrahydrofolate(2-) + N(1)-(5-phospho-D-ribosyl)glycinamide(1-)  (intracellular)
   Genes: Sbal175_2608 or Sbal175_3276 or Sbal175_3726 or Sbal175_3821

14. 10-Formyltetrahydrofolate:5'-phosphoribosyl-5-amino-4-imidazolecarboxamide formyltransferase (MNXR588_i), EC 2.1.2.3
   10-formyltetrahydrofolate(2-) + 5-amino-1-(5-phospho-D-ribosyl)imidazole-4-carboxamide(2-) ⇌ 5-formamido-1-(5-phospho-D-ribosyl)imidazole-4-carboxamide(2-) + (6S)-5,6,7,8-tetrahydrofolate  (intracellular)
   Genes: Sbal175_3821 or Sbal175_2608 or Sbal175_3276 or Sbal175_3726

15. 5,10-Methylenetetrahydrofolate:glycine hydroxymethyltransferase (MNXR2619_i), EC 2.1.2.1
   (6R)-5,10-methylenetetrahydrofolate + H2O + glycine ⇌ L-serine + (6S)-5,6,7,8-tetrahydrofolate  (intracellular)
   Genes: Sbal175_1200 or Sbal175_3598

16. S-aminomethyldihydrolipoylprotein:(6S)-tetrahydrofolate aminomethyltransferase (ammonia-forming) (MNXR55550_i), EC 2.1.2.10
   NH4(+) + dihydrolipoylprotein + (6R)-5,10-methylenetetrahydrofolate ⇌ (6S)-5,6,7,8-tetrahydrofolate + S(8)-aminomethyldihydrolipoylprotein  (intracellular)
   Genes: Sbal175_3598 or Sbal175_1200

17. 10-Formyltetrahydrofolate amidohydrolase (MNXR2317_i), EC 3.5.1.10
   H2O + 10-formyltetrahydrofolate(2-) ⇌ H(+) + formate + (6S)-5,6,7,8-tetrahydrofolate  (intracellular)
   Genes: Sbal175_2888

18. Formate:tetrahydrofolate ligase (ADP-forming) (MNXR2319_i), EC 3.5.4.9, 6.3.4.3
   ATP + formate + (6S)-5,6,7,8-tetrahydrofolate ⇌ 10-formyltetrahydrofolate(2-) + ADP + phosphate  (intracellular)
   Genes: Sbal175_3726 or Sbal175_2608 or Sbal175_3276 or Sbal175_3821

19. 5,10-Methenyltetrahydrofolate 5-hydrolase (decyclizing) (MNXR3641_i), EC 3.5.4.9, 6.3.4.3
   H2O + (6R)-5,10-methenyltetrahydrofolate ⇌ H(+) + 10-formyltetrahydrofolate(2-)  (intracellular)
   Genes: Sbal175_2736

20. 10-Formyltetrahydrofolate:L-methionyl-tRNA N-formyltransferase (MNXR55425_i), EC 2.1.2.9
   (6S)-5,6,7,8-tetrahydrofolate + N-formylmethionyl-tRNA(fMet) ⇌ 10-formyltetrahydrofolate(2-) + Met-tRNA(Met)  (intracellular)
   Genes: Sbal175_0030

21. 5,6,7,8-tetrahydrofolate:NADP+ oxidoreductase (MNXR14707_i), EC 1.5.1.3
   2 H(+) + 2 NADPH + folate ⇌ 2 NADP(+) + (6S)-5,6,7,8-tetrahydrofolate  (intracellular)
   Genes: Sbal175_3293

22. 5,10-methylenetetrahydrofolate:NADP+ oxidoreductase (MNXR3642_i), EC 1.5.1.5
   (6R)-5,10-methylenetetrahydrofolate + NADP(+) ⇌ (6R)-5,10-methenyltetrahydrofolate + NADPH  (intracellular)
   Genes: Sbal175_2736

23. 5-Formyltetrahydrofolate cyclo-ligase (ADP-forming) (MNXR55443_i), EC 6.3.3.2
   H(+) + ATP + 5-Formyltetrahydrofolate ⇌ H(+) + (6R)-5,10-methenyltetrahydrofolate + ADP + phosphate  (intracellular)
   Genes: Sbal175_3603

24. S-Aminomethyldihydrolipoylprotein:(6S)-tetrahydrofolate aminomethyltransferase (ammonia-forming) (MNXR55428_i), EC 2.1.2.10
   H2O + (6R)-5,10-methenyltetrahydrofolate ⇌ H(+) + 5-Formyltetrahydrofolate  (intracellular)
   Genes: Sbal175_3598

25. 5,10-Methylenetetrahydrofolate:D-alanine 2-hydroxymethyltransferase (MNXR14750_i), EC 2.1.2.7
   D-alanine zwitterion + (6R)-5,10-methylenetetrahydrofolate + H2O ⇌ 2-methylserine zwitterion + (6S)-5,6,7,8-tetrahydrofolate  (intracellular)
   Genes: Sbal175_1200 or Sbal175_3598

Genes: Sbal175_2608, Sbal175_3276, Sbal175_3726, Sbal175_3821, Sbal175_3095, Sbal175_1200, Sbal175_3598, Sbal175_1004, Sbal175_1220, Sbal175_3556, Sbal175_2888, Sbal175_3293, Sbal175_3604, Sbal175_0629, Sbal175_2736, Sbal175_3603, Sbal175_0030